Cardiolipin Biosynthesis CL(16:0/18:1(11Z)/22:6(4Z,7Z,10Z,13Z,16Z,19Z)/18:1(11Z)) (SMP0077399, PW078415)

Organism: Bos taurus
Category: Metabolic

Summary:
Cardiolipin (CL) is an important component of the inner mitochondrial membrane where it constitutes about 20% of the total lipid composition. It is essential for the optimal function of numerous enzymes that are involved in mitochondrial energy metabolism. (Wikipedia) Cardiolipin biosynthesis occurs mainly in the mitochondria, but there also exists an alternative synthesis route for CDP-diacylglycerol that takes place in the endoplasmic reticulum. This second route may supplement this pathway. All membrane-localized enzymes are coloured dark green in the image. First, dihydroxyacetone phosphate (or glycerone phosphate) from glycolysis is used by the cytosolic enzyme glycerol-3-phosphate dehydrogenase [NAD(+)] to synthesize sn-glycerol 3-phosphate. Second, the mitochondrial outer membrane enzyme glycerol-3-phosphate acyltransferase esterifies an acyl-group to the sn-1 position of sn-glycerol 3-phosphate to form 1-acyl-sn-glycerol 3-phosphate (lysophosphatidic acid or LPA). Third, the enzyme 1-acyl-sn-glycerol-3-phosphate acyltransferase converts LPA into phosphatidic acid (PA or 1,2-diacyl-sn-glycerol 3-phosphate) by esterifying an acyl-group to the sn-2 position of the glycerol backbone. PA is then transferred to the inner mitochondrial membrane to continue cardiolipin synthesis. Fourth, magnesium-dependent phosphatidate cytidylyltransferase catalyzes the conversion of PA into CDP-diacylglycerol. Fifth, CDP-diacylglycerol--glycerol-3-phosphate 3-phosphatidyltransferase synthesizes phosphatidylglycerophosphate (PGP). Sixth, phosphatidylglycerophosphatase and protein-tyrosine phosphatase dephosphorylates PGP to form phosphatidylglycerol (PG). Last, cardiolipin synthase catalyzes the synthesis of cardiolipin by transferring a phosphatidyl group from a second CDP-diacylglycerol to PG. It requires a divalent metal cation cofactor.

Proteins:
Glycerol-3-phosphate dehydrogenase [NAD(+)], cytoplasmic (GPD1, Q5EA88); Phosphatidate cytidylyltransferase 2 (CDS2, A0JNC1); Dihydroxyacetone phosphate acyltransferase (GNPAT, A4IF87); CDP-diacylglycerol--glycerol-3-phosphate 3-phosphatidyltransferase, mitochondrial (PGS1, Q2KJ28); CRLS1 protein (CRLS1, A5PJS7); Protein tyrosine phosphatase, mitochondrial 1 (PTPMT1, Q2NKZ7); 1-acyl-sn-glycerol-3-phosphate acyltransferase delta (AGPAT4, Q5E9R2)

Metabolites:
CDP-DG(16:0/18:1(11Z)); CDP-DG(22:6(4Z,7Z,10Z,13Z,16Z,19Z)/18:1(11Z)); CL(16:0/18:1(11Z)/22:6(4Z,7Z,10Z,13Z,16Z,19Z)/18:1(11Z)); Coenzyme A; Cytidine monophosphate; Cytidine triphosphate; Dihydroxyacetone phosphate; Glycerol 3-phosphate; Hydrogen Ion; LPA(16:0/0:0); NAD; NADH; PA(16:0/18:1(11Z)); PG(16:0/18:1(11Z)); PGP(16:0/18:1(11Z)); Palmityl-CoA; Phosphate; Pyrophosphate; Water; cis-Vaccenoyl-CoA

Steps:
1. NADH + Dihydroxyacetone phosphate + Hydrogen Ion => NAD + Glycerol 3-phosphate; catalysed by Glycerol-3-phosphate dehydrogenase [NAD(+)], cytoplasmic (GPD1)
2. Palmityl-CoA + Glycerol 3-phosphate => Coenzyme A + LPA(16:0/0:0); catalysed by Dihydroxyacetone phosphate acyltransferase (GNPAT)
3. LPA(16:0/0:0) + cis-Vaccenoyl-CoA => Coenzyme A + PA(16:0/18:1(11Z)); catalysed by 1-acyl-sn-glycerol-3-phosphate acyltransferase delta (AGPAT4)
4. Transport: PA(16:0/18:1(11Z)) [Mitochondrial Outer Membrane] => PA(16:0/18:1(11Z)) [Mitochondrial Inner Membrane]
5. Cytidine triphosphate + PA(16:0/18:1(11Z)) => CDP-DG(16:0/18:1(11Z)) + Pyrophosphate; catalysed by Phosphatidate cytidylyltransferase 2 (CDS2); EC 2.7.7.41
6. CDP-DG(16:0/18:1(11Z)) + Glycerol 3-phosphate => Cytidine monophosphate + PGP(16:0/18:1(11Z)); catalysed by CDP-diacylglycerol--glycerol-3-phosphate 3-phosphatidyltransferase, mitochondrial (PGS1); EC 2.7.8.5
7. Water + PGP(16:0/18:1(11Z)) => PG(16:0/18:1(11Z)) + Phosphate; catalysed by Protein tyrosine phosphatase, mitochondrial 1 (PTPMT1)
8. CDP-DG(22:6(4Z,7Z,10Z,13Z,16Z,19Z)/18:1(11Z)) + PG(16:0/18:1(11Z)) => CL(16:0/18:1(11Z)/22:6(4Z,7Z,10Z,13Z,16Z,19Z)/18:1(11Z)) + Cytidine monophosphate; catalysed by CRLS1 protein (CRLS1)

Linked pathways:
Glycolysis via Dihydroxyacetone phosphate